Cysteine and methionine metabolism in Campylobacter jejuni subsp. jejuni M129
Subsystem of 1349827.3 (emmamglass/reconstructor), a genome-scale metabolic model of Campylobacter jejuni subsp. jejuni M129. It holds 23 reactions and 21 genes.
The model file names no subsystems; reactions are grouped by the subsystem or pathway that their identifiers have in BiGG, VMH, KEGG or MetaCyc, so a group may be only a fragment of its pathway.
The model names genes by KEGG entries, such as cjl:PJ17_08470. These are probably homologs, not this organism's own genes.

- L-Serine ⇌ Dehydroalanine + H2O in the cytosol. L-Serine hydro-lyase (deaminating) (EC 4.3.1.17), encoded by cjl:PJ17_08470.
- methylthioribose-1-phosphate ⇌ methylthioribulose-1-phosphate in the cytosol. 5-Methylthio-5-deoxy-D-ribose-1-phosphate ketol-isomerase (EC 5.3.1.23), encoded by aae:aq_2114.
- 3-Mercaptolactate + NAD ⇌ NADH + H+ + Mercaptopyruvate in the cytosol. 3-Mercaptolactate:NAD+ oxidoreductase (EC 1.1.1.27), encoded by cjl:PJ17_05965.
- Mercaptopyruvate + L-Glutamate ⇌ 2-Oxoglutarate + L-Cysteine in the cytosol. CGT (EC 2.6.1.1, 2.6.1.3), encoded by cjl:PJ17_03695.
- L-Cysteate + 2-Oxoglutarate ⇌ 3-Sulfopyruvate + L-Glutamate in the cytosol. L-Cysteate:2-oxoglutarate aminotransferase (EC 2.6.1.1), encoded by cjl:PJ17_03695.
- 3-Sulfinoalanine + 2-Oxoglutarate ⇌ 3-Sulfinopyruvate + L-Glutamate in the cytosol. 3-Sulfino-L-Alanine:2-Oxoglutarate Aminotransferase (EC 2.6.1.1), encoded by cjl:PJ17_03695.
- (2R)-3-Sulfolactate + NAD ⇌ NADH + H+ + 3-Sulfopyruvate in the cytosol. (R)-2-hydroxyacid:NAD+ oxidoreductase (EC 1.1.1.272, 1.1.1.337), encoded by cje:Cj0532.
- H2O + L-Cysteine → H2S + NH3 + Pyruvate + H+ in the cytosol. L-Cysteine Hydrogen-Sulfide-Lyase (Deaminating; Pyruvate-Forming) (EC 4.1.99.1, 4.4.1.1, 4.4.1.28), encoded by cjb:BN148_1393 or cjj:CJJ81176_1392.
- L-Cystine + H2O ⇌ Thiocysteine + NH3 + Pyruvate in the cytosol. L-Cystine L-Cysteine-Lyase (Deaminating) (EC 4.4.1.1, 4.4.1.8), encoded by cjb:BN148_1393 or cjj:CJJ81176_1392.
- O-Acetyl-L-homoserine + H2S → Acetate + Homocysteine in the cytosol. O-Acetyl-L-Homoserine:Hydrogen Sulfide S-(3-Amino-3-Carboxypropyl)Transferase (EC 2.5.1.49, 4.2.99.10), encoded by ccy:YSS_09820.
- Homocysteine + 5-Methyltetrahydrofolate ⇌ L-Methionine + Tetrahydrofolate in the cytosol. 5-Methyltetrahydrofolate:L-homocysteine S-methyltransferase (EC 2.1.1.13), encoded by daa:AKL17_2636.
- L-Methionine + H2O + ATP → Phosphate + PPi + S-Adenosyl-L-methionine + H+ in the cytosol. Methionine Adenosyltransferase (EC 2.5.1.6), encoded by cje:Cj1096c.
- DNA cytosine + S-Adenosyl-L-methionine ⇌ DNA 5-methylcytosine + S-Adenosyl-homocysteine + H+ in the cytosol. DNA (cytosine-5-)-methyltransferase (EC 2.1.1.37), encoded by dsw:QR90_05065 or mani:DP067_03585.
- H2O + S-Adenosyl-homocysteine ⇌ S-Ribosylhomocysteine + Adenine in the cytosol. S-Adenosyl-L-homocysteine homocysteinylribohydrolase (EC 3.2.2.9), encoded by ctak:4412677_00182 or cjn:ICDCCJ07001_110.
- H2O + 5-Methylthioadenosine ⇌ 5-Methylthio-D-ribose + Adenine in the cytosol. 5'-methylthioadenosine nucleosidase (EC 3.2.2.16, 3.2.2.9), encoded by ctak:4412677_00182 or cjn:ICDCCJ07001_110.
- S-Ribosylhomocysteine → N-(3-Oxododecanoyl)homoserine lactone + Homocysteine in the cytosol. S-(5-deoxy-D-ribos-5-yl)-L-homocysteine homocysteine-lyase[(4S)-4,5-dihydroxypentan-2,3-dione-forming] (EC 4.4.1.21), encoded by cjl:PJ17_06120.
- Homocysteine + 5-Methyltetrahydropteroyltri-L-glutamate → L-Methionine + Tetrahydropteroyltri-L-glutamate in the cytosol. 5-Methyltetrahydropteroyltriglutamate---Homocysteine S-Methyltransferase (EC 2.1.1.14), encoded by cjl:PJ17_06135.
- H2O + L-Methionine → MTTL + NH3 + 2-Oxobutyrate in the cytosol. L-Methionine methanethiol-lyase (deaminating) (EC 4.4.1.11), encoded by cbi:CLJ_B0032.
- H2S + O-Acetyl-L-serine → Acetate + L-Cysteine in the cytosol. Cysteine Synthase (EC 2.5.1.47, 2.5.1.65), encoded by cje:Cj0912c.
- (2R)-2-azaniumyl-4-{[(2R)-2-azaniumyl-2-carboxylatoethyl]sulfanyl}butanoate + H2O → NH3 + Pyruvate + Homocysteine in the cytosol. Beta-cystathionase (EC 4.4.1.8), encoded by cjb:BN148_1393 or cjj:CJJ81176_1392.
- Acetyl-CoA + L-Serine ⇌ O-Acetyl-L-serine + CoA in the cytosol. Serine Acetyltransferase (EC 2.3.1.30), encoded by cjl:PJ17_03700 or lic:LIC_12184.
- Succinyl-CoA + L-Homoserine → O-Succinyl-L-homoserine + CoA in the cytosol. Homoserine O-Succinyltransferase (EC 2.3.1.46), encoded by cje:Cj1726c.
- Acetyl-CoA + L-Homoserine → CoA + O-Acetyl-L-homoserine in the cytosol. Acetyl-CoA:L-homoserine O-acetyltransferase (EC 2.3.1.31), encoded by cje:Cj1726c.

Genes: cjl:PJ17_08470, cjl:PJ17_06120, aae:aq_2114, cje:Cj1096c, cjl:PJ17_03695, cjl:PJ17_05965, dsw:QR90_05065, mani:DP067_03585, daa:AKL17_2636, cjb:BN148_1393, cjj:CJJ81176_1392, cjl:PJ17_03700, lic:LIC_12184, ctak:4412677_00182, cjn:ICDCCJ07001_110, ccy:YSS_09820, cje:Cj1726c, cbi:CLJ_B0032, cje:Cj0532, cjl:PJ17_06135, cje:Cj0912c